One subsystem of SRR9205910.asm1 (Gibbons-Lab/2021_microbiome_course_data), a genome-scale metabolic model of an organism or community that the file does not name: 4 reactions and 3 genes.
The model file names no subsystems; reactions are grouped by the subsystem or pathway that their identifiers have in BiGG, VMH, KEGG or MetaCyc, so a group may be only a fragment of its pathway.

1. Geranylgeranyltranstransferase, EC 2.5.1.81
   Geranylgeranyl diphosphate + Isopentenyl diphosphate -> All trans Pentaprenyl diphosphate + Diphosphate  (cytosol)
   Genes: k141_35_171 or k141_46_117
   Rhea 25694, 25695; KEGG R07475; MetaNetX MNXR100137

2. Trans pentaprenyltranstransferase, EC 2.5.1.-
   Isopentenyl diphosphate + All trans Pentaprenyl diphosphate -> All trans Hexaprenyl diphosphate + Diphosphate  (cytosol)
   Genes: k141_35_171
   Rhea 22632, 22633; KEGG R05613; MetaNetX MNXR103150

3. MECDPDH4E
   2-C-methyl-D-erythritol 2,4-cyclodiphosphate + Reduced ferredoxin + H+ <-> Oxidized ferredoxin + 1-hydroxy-2-methyl-2-(E)-butenyl 4-diphosphate + H2O  (cytosol)
   Genes: k141_46_126

4. 2C-methyl-D-erythritol 2,4 cyclodiphosphate dehydratase
   2-C-methyl-D-erythritol 2,4-cyclodiphosphate + NADPH -> 1-hydroxy-2-methyl-2-(E)-butenyl 4-diphosphate + H2O + NADP+  (cytosol)
   Genes: k141_46_126
   MetaNetX MNXR101451

Subsystem: Terpenoid backbone biosynthesis